CL_bin_12_pep (JianfengLiu1/Biohydrogen_GEMs_iMeta): Transport, extracellular
Organism: an organism or community that the file does not name
26 reactions and 16 genes.
The model file names no subsystems; reactions are grouped by the subsystem or pathway that their identifiers have in BiGG, VMH, KEGG or MetaCyc, so a group may be only a fragment of its pathway.

- Acetaldehyde [extracellular space] ⇌ Acetaldehyde [cytosol]. Acetaldehyde reversible transport, spontaneous (no gene).
- N-Acetyl-D-mannosamine [extracellular space] + Phosphoenolpyruvate [cytosol] → N-Acetyl-D-mannosamine 6-phosphate [cytosol] + Pyruvate [cytosol]. N-acetyl-D-mannosamine transport via PTS, encoded by CL_bin_12_GM000068 and CL_bin_12_GM001262.
- L-Arginine [extracellular space] + H+ [extracellular space] → L-Arginine [cytosol] + H+ [cytosol]. L arganine reversible transport via proton symport, encoded by CL_bin_12_GM000865.
- Benzoate [extracellular space] ⇌ Benzoate [cytosol]. Benzoate transport (diffusion), spontaneous (no gene).
- Choline [extracellular space] + H+ [extracellular space] → Choline [cytosol] + H+ [cytosol]. Choline transport via proton symport, encoded by CL_bin_12_GM000412.
- CO2 [extracellular space] ⇌ CO2 [cytosol]. CO2 transporter via diffusion, spontaneous (no gene).
- Cytidine [extracellular space] + Sodium [extracellular space] → Cytidine [cytosol] + Sodium [cytosol]. Cytidine transport in via sodium symport, encoded by CL_bin_12_GM000528.
- Deoxycytidine [extracellular space] + H+ [extracellular space] → Deoxycytidine [cytosol] + H+ [cytosol]. Deoxycytidine transport in via proton symport, no gene assigned.
- Fe2+ [extracellular space] → Fe2+ [cytosol]. Iron  II  transport, encoded by CL_bin_12_GM000180.
- D-Glyceraldehyde [extracellular space] ⇌ D-Glyceraldehyde [cytosol]. Glyceraldehyde facilitated diffusion, encoded by CL_bin_12_GM000503.
- Glycerol [cytosol] ⇌ Glycerol [extracellular space]. Glycerol transport via channel, encoded by CL_bin_12_GM000503.
- Glycine [extracellular space] + H+ [extracellular space] → Glycine [cytosol] + H+ [cytosol]. Glycine reversible transport via proton symport, encoded by CL_bin_12_GM000965 or CL_bin_12_GM001490.
- Guanine [extracellular space] + H+ [extracellular space] → Guanine [cytosol] + H+ [cytosol]. Guanine reversible transport via proton symport, encoded by CL_bin_12_GM000039.
- H2O [extracellular space] ⇌ H2O [cytosol]. H2O transport via diffusion, spontaneous (no gene).
- H+ [extracellular space] + Hypoxanthine [extracellular space] → H+ [cytosol] + Hypoxanthine [cytosol]. Hypoxanthine reversible transport via proton symport, encoded by CL_bin_12_GM000039.
- H+ [extracellular space] + L-Lysine [extracellular space] → H+ [cytosol] + L-Lysine [cytosol]. L lysine reversible transport via proton symport, encoded by CL_bin_12_GM001554.
- L-Lysine [extracellular space] ⇌ L-Lysine [cytosol]. LYStiDF, encoded by CL_bin_12_GM001554.
- H+ [extracellular space] + Sodium [cytosol] → H+ [cytosol] + Sodium [extracellular space]. Sodium proton antiporter  HNA is 11, encoded by CL_bin_12_GM000106 or CL_bin_12_GM000176.
- NMN [extracellular space] → NMN [cytosol]. NMN permease, encoded by CL_bin_12_GM000274.
- Ornithine [cytosol] + Putrescine [extracellular space] ⇌ Ornithine [extracellular space] + Putrescine [cytosol]. Putrescine/ornithine antiporter, encoded by CL_bin_12_GM000192.
- H+ [extracellular space] + Spermidine [cytosol] → H+ [cytosol] + Spermidine [extracellular space]. Spermidine transport in via proton antiport, no gene assigned.
- Sodium [extracellular space] + Thymidine [extracellular space] → Sodium [cytosol] + Thymidine [cytosol]. Thymidine transport in via sodium symport, encoded by CL_bin_12_GM000528.
- D-Xylose [extracellular space] ⇌ D-Xylose [cytosol]. D xylose reversible transport, encoded by CL_bin_12_GM000501.
Boundary reactions, cytosol, both ways: (R)-Propane-1,2-diol.
Boundary reactions, extracellular space, both ways: Glycolate; Pyridoxine.